# Carbon metabolism - Allobaculum sp. Allo2
KEGG pathway allo01200
Organism: Allobaculum sp. Allo2 (Prokaryotes > Bacteria > other Bacillota > Allobaculum)
Projected from a reference pathway through KEGG orthologs, so not all of it need apply to this organism.
Only part of this genome's gene assignments is listed here.
Class: Pathway map

Carbon metabolism is the most basic aspect of life. This map presents an overall view of central carbon metabolism, where the number of carbons is shown for each compound denoted by a circle, excluding a cofactor (CoA, CoM, THF, or THMPT) that is replaced by an asterisk. The map contains carbon utilization pathways of glycolysis (map00010), pentose phosphate pathway (map00030), and citrate cycle (map00020), and six known carbon fixation pathways (map00710 and map00720) as well as some pathways of methane metabolism (map00680). The six carbon fixation pathways are: (1) reductive pentose phosphate cycle (Calvin cycle) in plants and cyanobacteria that perform oxygenic photosynthesis, (2) reductive citrate cycle in photosynthetic green sulfur bacteria and some chemolithoautotrophs, (3) 3-hydroxypropionate bi-cycle in photosynthetic green nonsulfur bacteria, two variants of 4-hydroxybutyrate pathways in Crenarchaeota called (4) hydroxypropionate-hydroxybutyrate cycle and (5) dicarboxylate-hydroxybutyrate cycle, and (6) reductive acetyl-CoA pathway in methanogenic bacteria.

Glycolysis, core module involving three-carbon compounds (module M00002, partly present):
1) Glycerone phosphate <=> D-Glyceraldehyde 3-phosphate. Reaction R01015.
2) D-Glyceraldehyde 3-phosphate <=> 3-Phospho-D-glyceroyl phosphate. D-Glyceraldehyde 3-phosphate + Orthophosphate + NAD+ <=> 3-Phospho-D-glyceroyl phosphate + NADH + H+ (R01061, EC 1.2.1.12). Catalysed by glyceraldehyde 3-phosphate dehydrogenase (phosphorylating): gap (KWG61_07710).
3) 3-Phospho-D-glyceroyl phosphate <=> 3-Phospho-D-glycerate. Reaction R01512.
4) 3-Phospho-D-glycerate <=> 2-Phospho-D-glycerate. 2-Phospho-D-glycerate <=> 3-Phospho-D-glycerate (R01518, EC 5.4.2.11). Catalysed by 2,3-bisphosphoglycerate-dependent phosphoglycerate mutase: KWG61_01505.
5) 2-Phospho-D-glycerate <=> Phosphoenolpyruvate. 2-Phospho-D-glycerate <=> Phosphoenolpyruvate + H2O (R00658, EC 4.2.1.11). Catalysed by enolase 1/2/3: eno (KWG61_04585).
6) Phosphoenolpyruvate => Pyruvate. ATP + Pyruvate <=> ADP + Phosphoenolpyruvate (R00200, EC 2.7.1.40). Catalysed by pyruvate kinase: pyk (KWG61_14450).

Further reactions:
- Acetoacetyl-CoA <=> Acetyl-CoA. 2 Acetyl-CoA <=> CoA + Acetoacetyl-CoA (R00238, EC 2.3.1.9). Catalysed by acetyl-CoA C-acetyltransferase: KWG61_10200.
- D-Ribose 5-phosphate <=> D-Ribulose 5-phosphate (R01056, EC 5.3.1.6). Catalysed by ribose 5-phosphate isomerase B: rpiB (KWG61_04215).
- Acetyl phosphate <=> Acetyl-CoA. Acetyl-CoA + Orthophosphate <=> CoA + Acetyl phosphate (R00230, EC 2.3.1.8). Catalysed by phosphate acetyltransferase: pta (KWG61_00455).
- Formate + Tetrahydrofolate => 10-Formyltetrahydrofolate. Tetrahydrofolate + Formate + ATP <=> ADP + Orthophosphate + 10-Formyltetrahydrofolate (R00943, EC 6.3.4.3). Catalysed by formate--tetrahydrofolate ligase: KWG61_11555.
- 10-Formyltetrahydrofolate => 5,10-Methenyltetrahydrofolate. 5,10-Methenyltetrahydrofolate + H2O <=> 10-Formyltetrahydrofolate + H+ (R01655, EC 3.5.4.9). Catalysed by methylenetetrahydrofolate dehydrogenase (NADP+) / methenyltetrahydrofolate cyclohydrolase: folD (KWG61_14930).
- 5,10-Methenyltetrahydrofolate => 5,10-Methylenetetrahydrofolate. 5,10-Methylenetetrahydrofolate + NADP+ <=> 5,10-Methenyltetrahydrofolate + NADPH (R01220, EC 1.5.1.5). Catalysed by methylenetetrahydrofolate dehydrogenase (NADP+) / methenyltetrahydrofolate cyclohydrolase: folD.
- 2-Dehydro-3-deoxy-6-phospho-D-gluconate <=> D-Glyceraldehyde 3-phosphate + Pyruvate (R05605, EC 4.1.2.14). Catalysed by 2-dehydro-3-deoxyphosphogluconate aldolase / (4S)-4-hydroxy-2-oxoglutarate aldolase: eda (KWG61_11160).
